Arginine biosynthesis in Yarrowia lipolytica
Subsystem of v4.1.2 (Halion1/dFBA-Y.lipo), a genome-scale metabolic model of Yarrowia lipolytica. It holds 22 reactions and 15 genes.

1. acetylglutamate kinase, EC 1.2.1.38, 2.7.2.8
   ATP + N-acetyl-L-glutamate -> ADP + N-acetyl-L-gamma-glutamyl phosphate  (mitochondrion)
   Genes: YALI0B17666g
   Note: Reaction included due to orthology and bidirectional BLAST with S. cerevisiae gene, added by getModelFromHomology

2. N-acetyl-g-glutamyl-phosphate reductase, EC 1.2.1.38, 2.7.2.8
   H+ + N-acetyl-L-gamma-glutamyl phosphate + NADPH -> 2-acetamido-5-oxopentanoate + NADP(+) + phosphate  (mitochondrion)
   Genes: YALI0B17666g
   Note: Reaction included due to orthology and bidirectional BLAST with S. cerevisiae gene, added by getModelFromHomology

3. acteylornithine transaminase, EC 2.6.1.11
   2-acetamido-5-oxopentanoate + L-glutamate -> 2-oxoglutarate + N(2)-acetyl-L-ornithine  (mitochondrion)
   Genes: YALI0D22847g
   Note: Reaction included due to orthology and bidirectional BLAST with S. cerevisiae gene, added by getModelFromHomology

4. L-alanine transaminase, EC 2.6.1.2
   2-oxoglutarate + L-alanine <-> L-glutamate + pyruvate  (mitochondrion)
   Genes: YALI0D06325g
   Note: Reaction included due to orthology and bidirectional BLAST with S. cerevisiae gene, added by getModelFromHomology

5. aspartate transaminase, EC 2.6.1.1
   L-glutamate + oxaloacetate -> 2-oxoglutarate + L-aspartate  (mitochondrion)
   Genes: YALI0B02178g or YALI0F29337g
   Evidence: PMID 1482685
   Note: Reaction included due to orthology with S. cerevisiae gene

6. L-erythro-4-hydroxyglutamate:2-oxoglutarate aminotransferase, EC 2.6.1.1
   2-oxoglutarate + erythro-4-hydroxy-L-glutamic acid -> L-glutamate + 4-hydroxy-2-oxoglutarate  (mitochondrion)
   Genes: YALI0B02178g or YALI0F29337g
   Note: Reaction included due to orthology with S. cerevisiae gene

7. N-acteylglutamate synthase, EC 2.3.1.1, 2.3.1.35
   acetyl-CoA + L-glutamate -> coenzyme A + H+ + N-acetyl-L-glutamate  (mitochondrion)
   Genes: YALI0E13057g
   Note: Reaction included due to bidirectional BLAST with S. cerevisiae gene, added by getModelFromHomology

8. ornithine transacetylase, EC 2.3.1.1, 2.3.1.35
   L-glutamate + N(2)-acetyl-L-ornithine -> N-acetyl-L-glutamate + ornithine  (mitochondrion)
   Genes: YALI0E13057g
   Note: Reaction included due to bidirectional BLAST with S. cerevisiae gene, added by getModelFromHomology

9. allophanate hydrolase, EC 3.5.1.54, 6.3.4.6
   3 H+ + H2O + urea-1-carboxylic acid -> 2 ammonium + 2 carbon dioxide  (cytoplasm)
   Genes: YALI0B14619g or YALI0E07271g or YALI0E35156g

10. arginase, EC 3.5.3.1
   H2O + L-arginine -> ornithine + urea  (cytoplasm)
   Genes: YALI0E07535g
   Note: Reaction included due to orthology and bidirectional BLAST with S. cerevisiae gene, added by getModelFromHomology

11. ornithine carbamoyltransferase, EC 2.1.3.3
   carbamoyl phosphate + ornithine -> H+ + L-citrulline + phosphate  (cytoplasm)
   Genes: YALI0D14894g
   Note: Reaction included due to orthology and bidirectional BLAST with S. cerevisiae gene, added by getModelFromHomology

12. argininosuccinate synthase, EC 6.3.4.5
   ATP + L-aspartate + L-citrulline <-> (N(omega)-L-arginino)succinic acid + AMP + diphosphate + H+  (cytoplasm)
   Evidence: PMID 35347
   Note: Identified by MENECO to produce biomass components

13. argininosuccinate lyase, EC 4.3.2.1
   (N(omega)-L-arginino)succinic acid <-> fumarate + L-arginine  (cytoplasm)
   Genes: YALI0D26367g
   Note: Reaction included due to orthology and bidirectional BLAST with S. cerevisiae gene, added by getModelFromHomology

14. urea carboxylase, EC 3.5.1.54, 6.3.4.6
   ATP + bicarbonate + urea -> ADP + H+ + phosphate + urea-1-carboxylic acid  (cytoplasm)
   Genes: YALI0B14619g or YALI0E07271g or YALI0E35156g

15. aspartate transaminase, EC 2.6.1.1
   2-oxoglutarate + L-aspartate <-> L-glutamate + oxaloacetate  (cytoplasm)
   Genes: YALI0B02178g or YALI0F29337g
   Evidence: PMID 1859361
   Note: Reaction included due to bidirectional BLAST with S. cerevisiae gene, added by getModelFromHomology

16. glutamate dehydrogenase (NAD), EC 1.4.1.2
   H2O + L-glutamate + NAD -> 2-oxoglutarate + ammonium + H+ + NADH  (cytoplasm)
   Genes: YALI0E09603g
   Evidence: PMID 14554197
   Note: Reaction included due to orthology and bidirectional BLAST with S. cerevisiae gene, added by getModelFromHomology

17. glutamate dehydrogenase (NADP), EC 1.4.1.4
   2-oxoglutarate + ammonium + H+ + NADPH -> H2O + L-glutamate + NADP(+)  (cytoplasm)
   Genes: YALI0F17820g
   Note: Reaction included due to orthology and bidirectional BLAST with S. cerevisiae gene, added by getModelFromHomology

18. glutamine synthetase, EC 6.3.1.2
   ammonium + ATP + L-glutamate -> ADP + H+ + L-glutamine + phosphate  (cytoplasm)
   Genes: YALI0F00506g
   Evidence: PMID 9611819
   Note: Reaction included due to bidirectional BLAST with S. cerevisiae gene, added by getModelFromHomology

19. L-erythro-4-hydroxyglutamate:2-oxoglutarate aminotransferase, EC 2.6.1.1
   2-oxoglutarate + erythro-4-hydroxy-L-glutamic acid -> L-glutamate + 4-hydroxy-2-oxoglutarate  (cytoplasm)
   Genes: YALI0B02178g or YALI0F29337g
   Note: Reaction included due to bidirectional BLAST with S. cerevisiae gene, added by getModelFromHomology

20. aspartate transaminase, EC 2.6.1.1
   2-oxoglutarate + L-aspartate <-> L-glutamate + oxaloacetate  (peroxisome)
   Genes: YALI0B02178g or YALI0F29337g
   Evidence: PMID 9288922
   Note: Reaction included due to bidirectional BLAST with S. cerevisiae gene, added by getModelFromHomology

21. tyrosine transaminase, EC 2.6.1.1
   3-(4-hydroxyphenyl)pyruvate + L-glutamate -> 2-oxoglutarate + L-tyrosine  (peroxisome)
   Genes: YALI0B02178g or YALI0F29337g
   Note: Reaction included due to bidirectional BLAST with S. cerevisiae gene, added by getModelFromHomology

22. L-erythro-4-hydroxyglutamate:2-oxoglutarate aminotransferase, EC 2.6.1.1
   2-oxoglutarate + erythro-4-hydroxy-L-glutamic acid -> 4-hydroxy-2-oxoglutarate + L-glutamate  (peroxisome)
   Genes: YALI0B02178g or YALI0F29337g
   Note: Reaction included due to bidirectional BLAST with S. cerevisiae gene, added by getModelFromHomology